Cardiolipin Biosynthesis CL(16:0/16:0/18:4(6Z,9Z,12Z,15Z)/14:0) (SMP0223363)

Organism: Homo sapiens
Category: Metabolite Pathway / Metabolic

Reactions among these elements:
1. Dihydroxyacetone phosphate + NADH => Glycerol 3-phosphate + NAD; enzyme: Glycerol-3-phosphate dehydrogenase [NAD(+)], cytoplasmic (GPD1)

Proteins:
Glycerol-3-phosphate dehydrogenase [NAD(+)], cytoplasmic (GPD1, P21695); 1-Acyl-sn-glycerol-3-phosphate acyltransferase epsilon (AGPAT5, Q9NUQ2); Phosphatidate cytidylyltransferase 2 (CDS2, O95674); CDP-diacylglycerol--glycerol-3-phosphate 3-phosphatidyltransferase, mitochondrial (PGS1, Q32NB8); Phosphatidylglycerophosphatase and protein-tyrosine phosphatase 1 (PTPMT1, Q8WUK0); Cardiolipin synthase (CRLS1, Q9UJA2); Glycerol-3-phosphate acyltransferase

Genes in the diagram:
GPAM

Metabolites:
CDP-DG(14:0/14:0); CDP-DG(16:0/14:0); Coenzyme A; Cytidine monophosphate; Cytidine triphosphate; Dihydroxyacetone phosphate; Glycerol 3-phosphate; Hydrogen Ion; LysoPA(16:0/0:0); NAD; NADH; Oleoyl-CoA; PA(16:0/14:0); PG(16:0/16:0); PGP(16:0/14:0); Phosphate; Pyrophosphate; Tetradecanoyl-CoA ; Water

Description:
Cardiolipin (CL) is an important component of the inner mitochondrial membrane where it constitutes about 20% of the total lipid composition. It is essential for the optimal function of numerous enzymes that are involved in mitochondrial energy metabolism (Wikipedia). Cardiolipin biosynthesis occurs mainly in the mitochondria, but there also exists an alternative synthesis route for CDP-diacylglycerol that takes place in the endoplasmic reticulum. This second route may supplement this pathway. All membrane-localized enzymes are coloured dark green in the image. First, dihydroxyacetone phosphate (or glycerone phosphate) from glycolysis is used by the cytosolic enzyme glycerol-3-phosphate dehydrogenase [NAD(+)] to synthesize sn-glycerol 3-phosphate. Second, the mitochondrial outer membrane enzyme glycerol-3-phosphate acyltransferase esterifies an acyl-group to the sn-1 position of sn-glycerol 3-phosphate to form 1-acyl-sn-glycerol 3-phosphate (lysophosphatidic acid or LPA). Third, the enzyme 1-acyl-sn-glycerol-3-phosphate acyltransferase converts LPA into phosphatidic acid (PA or 1,2-diacyl-sn-glycerol 3-phosphate) by esterifying an acyl-group to the sn-2 position of the glycerol backbone. PA is then transferred to the inner mitochondrial membrane to continue cardiolipin synthesis. Fourth, magnesium-dependent phosphatidate cytidylyltransferase catalyzes the conversion of PA into CDP-diacylglycerol. Fifth, CDP-diacylglycerol--glycerol-3-phosphate 3-phosphatidyltransferase synthesizes phosphatidylglycerophosphate (PGP). Sixth, phosphatidylglycerophosphatase and protein-tyrosine phosphatase dephosphorylates PGP to form phosphatidylglycerol (PG). Last, cardiolipin synthase catalyzes the synthesis of cardiolipin by transferring a phosphatidyl group from a second CDP-diacylglycerol to PG. It requires a divalent metal cation cofactor.

References:
PMID 16678169, PMID 21173190, PMID 22409430, PMID 16460752, PMID 24549054, PMID 7772607, PMID 14702039, PMID 17974005